One subsystem of 1386087.3 (emmamglass/PATHGENN), a genome-scale metabolic model of Neisseria meningitidis LNP21362: 15 reactions and 19 genes.
The model file names no subsystems; reactions are grouped by the subsystem or pathway that their identifiers have in BiGG, VMH, KEGG or MetaCyc, so a group may be only a fragment of its pathway.
The model names genes by KEGG entries, such as nme:NMB0043. These are probably homologs, not this organism's own genes.

reaction | equation | compartment | EC | gene rule | PMID
Nicotinamide-D-ribonucleotide amidohydrolase | Nicotinamide ribonucleotide + H2O <-> NH3 + Nicotinate ribonucleotide | cytosol | 3.5.1.42 | nme:NMB0043 or mbd:MEBOL_004984 | -
Nicotinate Phosphoribosyltransferase | PPi + Nicotinate ribonucleotide <-> PRPP + Niacin | cytosol | 2.4.2.11 | nmt:NMV_0887 or aaxa:NCTC10138_01451 | -
Nicotinate Mononucleotide Pyrophosphorylase (Carboxylating) | H+ + PRPP + Quinolinate -> CO2 + PPi + Nicotinate ribonucleotide | cytosol | 2.4.2.19 | - | -
Nicotinate D-ribonucleotide phosphohydrolase | H2O + Nicotinate ribonucleotide -> Nicotinate D-ribonucleoside + Phosphate | cytosol | 3.1.3.5 | pib:BBD41_29180 or bana:BARAN1_0251 or nme:NMB1484 | -
Atp:Nicotinamide-Nucleotide Adenylyltransferase, Nucleus | ATP + Nicotinate ribonucleotide -> Deamido-NAD + PPi | cytosol | 2.7.7.1, 2.7.7.18 | nme:NMB2024 or gdj:Gdia_1083 | -
Nad(+) Synthase (Glutamine-Hydrolysing) | H2O + ATP + L-Glutamine + Deamido-NAD -> NAD + PPi + AMP + L-Glutamate + 2 H+ | cytosol | 6.3.5.1 | lhk:LHK_01269 | -
Nad(+) Synthetase | ATP + NH3 + Deamido-NAD -> NAD + PPi + AMP + 2 H+ | cytosol | 6.3.1.5, 6.3.5.1 | nme:NMB1364 | -
Nicotinamidase | Nicotinamide + H2O <-> NH3 + Niacin | cytosol | 3.5.1.19, 3.5.1.4 | nme:NMB2157 | -
Methylitaconate delta2-delta3-isomerase | Methylitaconate <-> Dimethylmaleic acid | cytosol | 5.3.3.6 | dku:Desku_3124 | -
Nad(P)(+) Transhydrogenase (B-Specific) | NAD + NADPH <-> NADH + NADP | cytosol | 1.6.1.1, 1.6.1.2, 1.6.1.3 | nmi:NMO_0880 or nmp:NMBB_1647 | -
Nicotinamide ribonucleotide phosphohydrolase | H2O + Nicotinamide ribonucleotide <-> N-Ribosylnicotinamide + Phosphate | cytosol | 3.1.3.5 | pib:BBD41_29180 or bana:BARAN1_0251 or nme:NMB1484 | -
Atp:Nicotinamide-Nucleotide Adenylyltransferase, Nucleus | ATP + Nicotinamide ribonucleotide <-> NAD + PPi | cytosol | 2.7.7.1, 2.7.7.18 | nme:NMB2024 or gdj:Gdia_1083 | -
Rxnbwi-19.X | ATP + NAD <-> NADP + ADP + H+ | cytosol | 2.7.1.23 | nme:NMB0807 | -
L-Aspartate Oxidase | O2 + L-Aspartate -> H2O2 + Iminoaspartate | cytosol | 1.4.3.16 | nmp:NMBB_0431 | -
Quinolinate Synthase | Glycerone-phosphate + Iminoaspartate -> Quinolinate + 2 H2O + Phosphate + H+ | cytosol | 2.5.1.72 | ngk:NGK_1860 or saga:M5M_19155 | -

Genes: ngk:NGK_1860, saga:M5M_19155, nme:NMB0043, mbd:MEBOL_004984, dku:Desku_3124, nmt:NMV_0887, aaxa:NCTC10138_01451, nmi:NMO_0880, nmp:NMBB_1647, pib:BBD41_29180, bana:BARAN1_0251, nme:NMB1484, nme:NMB2024, gdj:Gdia_1083, nme:NMB0807, lhk:LHK_01269, nmp:NMBB_0431, nme:NMB2157, nme:NMB1364

Subsystem: Nicotinate and nicotinamide metabolism